One subsystem of Model Exported from COBRA Toolbox (emilpaulitz/PCM), a genome-scale metabolic model of an organism or community that the file does not name: 5926 reactions and 125 genes (part 66 of 225).

2249. photosystem II, EC 1.10.3.9
   2 H2O, water [chloroplast] + 4 H+, proton [chloroplast] + 4 Photon [chloroplast] + 2 Plastoquinone-9 [chloroplast] + 0.00847227 prot_G00024 [chloroplast] + 0.00585607 prot_G00137 [chloroplast] + 0.00852701 prot_G00232 [chloroplast] + 0.0043989 prot_G00284 [chloroplast] + 0.00411388 prot_G00503 [chloroplast] + 0.00354605 prot_G00579 [chloroplast] + 0.00334461 prot_G00816 [chloroplast] + 0.00747528 prot_G01199 [chloroplast] + 0.0106338 prot_G01365 [chloroplast] + 0.0033811 prot_G01568 [chloroplast] + 0.0106965 prot_G01588 [chloroplast] + 0.0266649 prot_G01696 [chloroplast] + 0.0170967 prot_G01717 [chloroplast] + 0.0144323 prot_P56761 [chloroplast] + 0.00342562 prot_P56779 [chloroplast] + 0.00150243 prot_P56781 [chloroplast] + 0.0025454 prot_P56782 [chloroplast] + 0.00239724 prot_P56790 [chloroplast] + 0.00163125 prot_P60129 [chloroplast] + 0.00139477 prot_P61839 [chloroplast] + 0.00161446 prot_P62095 [chloroplast] + 0.00152104 prot_P62100 [chloroplast] + 0.00138054 prot_P62109 [chloroplast] + 0.00172321 prot_P62113 [chloroplast] -> O2, oxygen [chloroplast] + 4 H+, proton [thylakoidLumen] + 2 Plastoquinol-9 [chloroplast]
   Genes: ATTanz_1_CG10360 and ATTanz_1_CG10590 and ATTanz_1_CG10940 and ATTanz_1_CG11150 and ATTanz_1_1G15490 and ATTanz_1_1G42390 and ATTanz_1_1G59910 and ATTanz_1_1G70640 and ATTanz_1_2G14190 and ATTanz_1_2G29960 and ATTanz_1_3G30260 and ATTanz_1_4G14150 and ATTanz_1_5G66040 and AtCg00070 and AtCg00080 and AtCg00220 and AtCg00270 and AtCg00300 and AtCg00550 and AtCg00560 and AtCg00570 and AtCg00580 and AtCg00690 and AtCg00700
   KEGG R09503; MetaNetX MNXR112923

2250. photosystem II, EC 1.10.3.9
   2 H2O, water [chloroplast] + 4 H+, proton [chloroplast] + 4 Photon [chloroplast] + 2 Plastoquinone-9 [chloroplast] + 0.00847227 prot_G00024 [chloroplast] + 0.00585607 prot_G00137 [chloroplast] + 0.00852701 prot_G00232 [chloroplast] + 0.0043989 prot_G00284 [chloroplast] + 0.00411388 prot_G00503 [chloroplast] + 0.00354605 prot_G00579 [chloroplast] + 0.00334461 prot_G00816 [chloroplast] + 0.00747528 prot_G01199 [chloroplast] + 0.0106338 prot_G01365 [chloroplast] + 0.0106965 prot_G01588 [chloroplast] + 0.0170967 prot_G01639 [chloroplast] + 0.0266649 prot_G01696 [chloroplast] + 0.0033811 prot_G01740 [chloroplast] + 0.0144323 prot_P56761 [chloroplast] + 0.00342562 prot_P56779 [chloroplast] + 0.00150243 prot_P56781 [chloroplast] + 0.0025454 prot_P56782 [chloroplast] + 0.00239724 prot_P56790 [chloroplast] + 0.00163125 prot_P60129 [chloroplast] + 0.00139477 prot_P61839 [chloroplast] + 0.00161446 prot_P62095 [chloroplast] + 0.00152104 prot_P62100 [chloroplast] + 0.00138054 prot_P62109 [chloroplast] + 0.00172321 prot_P62113 [chloroplast] -> O2, oxygen [chloroplast] + 4 H+, proton [thylakoidLumen] + 2 Plastoquinol-9 [chloroplast]
   Genes: ATTanz_1_CG10360 and ATTanz_1_CG10590 and ATTanz_1_CG10930 and ATTanz_1_CG11160 and ATTanz_1_1G15490 and ATTanz_1_1G42390 and ATTanz_1_1G59910 and ATTanz_1_1G70640 and ATTanz_1_2G14190 and ATTanz_1_2G29960 and ATTanz_1_3G30260 and ATTanz_1_4G14150 and ATTanz_1_5G66040 and AtCg00070 and AtCg00080 and AtCg00220 and AtCg00270 and AtCg00300 and AtCg00550 and AtCg00560 and AtCg00570 and AtCg00580 and AtCg00690 and AtCg00700
   KEGG R09503; MetaNetX MNXR112923

2251. photosystem II, EC 1.10.3.9
   2 H2O, water [chloroplast] + 4 H+, proton [chloroplast] + 4 Photon [chloroplast] + 2 Plastoquinone-9 [chloroplast] + 0.00847227 prot_G00024 [chloroplast] + 0.00585607 prot_G00137 [chloroplast] + 0.00852701 prot_G00232 [chloroplast] + 0.0043989 prot_G00284 [chloroplast] + 0.00411388 prot_G00503 [chloroplast] + 0.00354605 prot_G00579 [chloroplast] + 0.00334461 prot_G00816 [chloroplast] + 0.00747528 prot_G01199 [chloroplast] + 0.0106338 prot_G01365 [chloroplast] + 0.0162694 prot_G01576 [chloroplast] + 0.0106965 prot_G01588 [chloroplast] + 0.0266649 prot_G01696 [chloroplast] + 0.0033811 prot_G01765 [chloroplast] + 0.0144323 prot_P56761 [chloroplast] + 0.00342562 prot_P56779 [chloroplast] + 0.00150243 prot_P56781 [chloroplast] + 0.0025454 prot_P56782 [chloroplast] + 0.00239724 prot_P56790 [chloroplast] + 0.00163125 prot_P60129 [chloroplast] + 0.00139477 prot_P61839 [chloroplast] + 0.00161446 prot_P62095 [chloroplast] + 0.00152104 prot_P62100 [chloroplast] + 0.00138054 prot_P62109 [chloroplast] + 0.00172321 prot_P62113 [chloroplast] -> O2, oxygen [chloroplast] + 4 H+, proton [thylakoidLumen] + 2 Plastoquinol-9 [chloroplast]
   Genes: ATTanz_1_CG10360 and ATTanz_1_CG10590 and ATTanz_1_CG10730 and ATTanz_1_CG11360 and ATTanz_1_1G15490 and ATTanz_1_1G42390 and ATTanz_1_1G59910 and ATTanz_1_1G70640 and ATTanz_1_2G14190 and ATTanz_1_2G29960 and ATTanz_1_3G30260 and ATTanz_1_4G14150 and ATTanz_1_5G66040 and AtCg00070 and AtCg00080 and AtCg00220 and AtCg00270 and AtCg00300 and AtCg00550 and AtCg00560 and AtCg00570 and AtCg00580 and AtCg00690 and AtCg00700
   KEGG R09503; MetaNetX MNXR112923

2252. photosystem II, EC 1.10.3.9
   2 H2O, water [chloroplast] + 4 H+, proton [chloroplast] + 4 Photon [chloroplast] + 2 Plastoquinone-9 [chloroplast] + 0.00847227 prot_G00024 [chloroplast] + 0.00585607 prot_G00137 [chloroplast] + 0.00852701 prot_G00232 [chloroplast] + 0.0043989 prot_G00284 [chloroplast] + 0.00411388 prot_G00503 [chloroplast] + 0.00354605 prot_G00579 [chloroplast] + 0.00334461 prot_G00816 [chloroplast] + 0.00747528 prot_G01199 [chloroplast] + 0.0106338 prot_G01365 [chloroplast] + 0.0118793 prot_G01589 [chloroplast] + 0.0170967 prot_G01717 [chloroplast] + 0.0033811 prot_G01740 [chloroplast] + 0.014829 prot_G01779 [chloroplast] + 0.0144323 prot_P56761 [chloroplast] + 0.00342562 prot_P56779 [chloroplast] + 0.00150243 prot_P56781 [chloroplast] + 0.0025454 prot_P56782 [chloroplast] + 0.00239724 prot_P56790 [chloroplast] + 0.00163125 prot_P60129 [chloroplast] + 0.00139477 prot_P61839 [chloroplast] + 0.00161446 prot_P62095 [chloroplast] + 0.00152104 prot_P62100 [chloroplast] + 0.00138054 prot_P62109 [chloroplast] + 0.00172321 prot_P62113 [chloroplast] -> O2, oxygen [chloroplast] + 4 H+, proton [thylakoidLumen] + 2 Plastoquinol-9 [chloroplast]
   Genes: ATTanz_1_CG10300 and ATTanz_1_CG10430 and ATTanz_1_CG11150 and ATTanz_1_CG11160 and ATTanz_1_1G15490 and ATTanz_1_1G42390 and ATTanz_1_1G59910 and ATTanz_1_1G70640 and ATTanz_1_2G14190 and ATTanz_1_2G29960 and ATTanz_1_3G30260 and ATTanz_1_4G14150 and ATTanz_1_5G66040 and AtCg00070 and AtCg00080 and AtCg00220 and AtCg00270 and AtCg00300 and AtCg00550 and AtCg00560 and AtCg00570 and AtCg00580 and AtCg00690 and AtCg00700
   KEGG R09503; MetaNetX MNXR112923

2253. photosystem II, EC 1.10.3.9
   2 H2O, water [chloroplast] + 4 H+, proton [chloroplast] + 4 Photon [chloroplast] + 2 Plastoquinone-9 [chloroplast] + 0.00847227 prot_G00024 [chloroplast] + 0.00585607 prot_G00137 [chloroplast] + 0.00852701 prot_G00232 [chloroplast] + 0.0043989 prot_G00284 [chloroplast] + 0.00411388 prot_G00503 [chloroplast] + 0.00354605 prot_G00579 [chloroplast] + 0.00334461 prot_G00816 [chloroplast] + 0.00747528 prot_G01199 [chloroplast] + 0.0106338 prot_G01365 [chloroplast] + 0.0266649 prot_G01698 [chloroplast] + 0.0118793 prot_G01706 [chloroplast] + 0.0170967 prot_G01717 [chloroplast] + 0.0033811 prot_G01740 [chloroplast] + 0.0144323 prot_P56761 [chloroplast] + 0.00342562 prot_P56779 [chloroplast] + 0.00150243 prot_P56781 [chloroplast] + 0.0025454 prot_P56782 [chloroplast] + 0.00239724 prot_P56790 [chloroplast] + 0.00163125 prot_P60129 [chloroplast] + 0.00139477 prot_P61839 [chloroplast] + 0.00161446 prot_P62095 [chloroplast] + 0.00152104 prot_P62100 [chloroplast] + 0.00138054 prot_P62109 [chloroplast] + 0.00172321 prot_P62113 [chloroplast] -> O2, oxygen [chloroplast] + 4 H+, proton [thylakoidLumen] + 2 Plastoquinol-9 [chloroplast]
   Genes: ATTanz_1_CG10190 and ATTanz_1_CG10540 and ATTanz_1_CG11150 and ATTanz_1_CG11160 and ATTanz_1_1G15490 and ATTanz_1_1G42390 and ATTanz_1_1G59910 and ATTanz_1_1G70640 and ATTanz_1_2G14190 and ATTanz_1_2G29960 and ATTanz_1_3G30260 and ATTanz_1_4G14150 and ATTanz_1_5G66040 and AtCg00070 and AtCg00080 and AtCg00220 and AtCg00270 and AtCg00300 and AtCg00550 and AtCg00560 and AtCg00570 and AtCg00580 and AtCg00690 and AtCg00700
   KEGG R09503; MetaNetX MNXR112923

2254. photosystem II, EC 1.10.3.9
   2 H2O, water [chloroplast] + 4 H+, proton [chloroplast] + 4 Photon [chloroplast] + 2 Plastoquinone-9 [chloroplast] + 0.00847227 prot_G00024 [chloroplast] + 0.00585607 prot_G00137 [chloroplast] + 0.00852701 prot_G00232 [chloroplast] + 0.0043989 prot_G00284 [chloroplast] + 0.00411388 prot_G00503 [chloroplast] + 0.00354605 prot_G00579 [chloroplast] + 0.00334461 prot_G00816 [chloroplast] + 0.00747528 prot_G01199 [chloroplast] + 0.0106338 prot_G01365 [chloroplast] + 0.0118793 prot_G01575 [chloroplast] + 0.0033811 prot_G01636 [chloroplast] + 0.0266649 prot_G01698 [chloroplast] + 0.0167511 prot_G01767 [chloroplast] + 0.0144323 prot_P56761 [chloroplast] + 0.00342562 prot_P56779 [chloroplast] + 0.00150243 prot_P56781 [chloroplast] + 0.0025454 prot_P56782 [chloroplast] + 0.00239724 prot_P56790 [chloroplast] + 0.00163125 prot_P60129 [chloroplast] + 0.00139477 prot_P61839 [chloroplast] + 0.00161446 prot_P62095 [chloroplast] + 0.00152104 prot_P62100 [chloroplast] + 0.00138054 prot_P62109 [chloroplast] + 0.00172321 prot_P62113 [chloroplast] -> O2, oxygen [chloroplast] + 4 H+, proton [thylakoidLumen] + 2 Plastoquinol-9 [chloroplast]
   Genes: ATTanz_1_CG10110 and ATTanz_1_CG10540 and ATTanz_1_CG11040 and ATTanz_1_CG11350 and ATTanz_1_1G15490 and ATTanz_1_1G42390 and ATTanz_1_1G59910 and ATTanz_1_1G70640 and ATTanz_1_2G14190 and ATTanz_1_2G29960 and ATTanz_1_3G30260 and ATTanz_1_4G14150 and ATTanz_1_5G66040 and AtCg00070 and AtCg00080 and AtCg00220 and AtCg00270 and AtCg00300 and AtCg00550 and AtCg00560 and AtCg00570 and AtCg00580 and AtCg00690 and AtCg00700
   KEGG R09503; MetaNetX MNXR112923

2255. photosystem II, EC 1.10.3.9
   2 H2O, water [chloroplast] + 4 H+, proton [chloroplast] + 4 Photon [chloroplast] + 2 Plastoquinone-9 [chloroplast] + 0.00847227 prot_G00024 [chloroplast] + 0.00585607 prot_G00137 [chloroplast] + 0.00852701 prot_G00232 [chloroplast] + 0.0043989 prot_G00284 [chloroplast] + 0.00411388 prot_G00503 [chloroplast] + 0.00354605 prot_G00579 [chloroplast] + 0.00334461 prot_G00816 [chloroplast] + 0.00747528 prot_G01199 [chloroplast] + 0.0106338 prot_G01365 [chloroplast] + 0.0118793 prot_G01575 [chloroplast] + 0.0170967 prot_G01601 [chloroplast] + 0.0266649 prot_G01698 [chloroplast] + 0.0033811 prot_G01765 [chloroplast] + 0.0144323 prot_P56761 [chloroplast] + 0.00342562 prot_P56779 [chloroplast] + 0.00150243 prot_P56781 [chloroplast] + 0.0025454 prot_P56782 [chloroplast] + 0.00239724 prot_P56790 [chloroplast] + 0.00163125 prot_P60129 [chloroplast] + 0.00139477 prot_P61839 [chloroplast] + 0.00161446 prot_P62095 [chloroplast] + 0.00152104 prot_P62100 [chloroplast] + 0.00138054 prot_P62109 [chloroplast] + 0.00172321 prot_P62113 [chloroplast] -> O2, oxygen [chloroplast] + 4 H+, proton [thylakoidLumen] + 2 Plastoquinol-9 [chloroplast]
   Genes: ATTanz_1_CG10110 and ATTanz_1_CG10540 and ATTanz_1_CG11030 and ATTanz_1_CG11360 and ATTanz_1_1G15490 and ATTanz_1_1G42390 and ATTanz_1_1G59910 and ATTanz_1_1G70640 and ATTanz_1_2G14190 and ATTanz_1_2G29960 and ATTanz_1_3G30260 and ATTanz_1_4G14150 and ATTanz_1_5G66040 and AtCg00070 and AtCg00080 and AtCg00220 and AtCg00270 and AtCg00300 and AtCg00550 and AtCg00560 and AtCg00570 and AtCg00580 and AtCg00690 and AtCg00700
   KEGG R09503; MetaNetX MNXR112923

2256. photosystem II, EC 1.10.3.9
   2 H2O, water [chloroplast] + 4 H+, proton [chloroplast] + 4 Photon [chloroplast] + 2 Plastoquinone-9 [chloroplast] + 0.00847227 prot_G00024 [chloroplast] + 0.00585607 prot_G00137 [chloroplast] + 0.00852701 prot_G00232 [chloroplast] + 0.0043989 prot_G00284 [chloroplast] + 0.00411388 prot_G00503 [chloroplast] + 0.00354605 prot_G00579 [chloroplast] + 0.00334461 prot_G00816 [chloroplast] + 0.00747528 prot_G01199 [chloroplast] + 0.0106338 prot_G01365 [chloroplast] + 0.0033811 prot_G01568 [chloroplast] + 0.0118793 prot_G01575 [chloroplast] + 0.0266649 prot_G01698 [chloroplast] + 0.0170967 prot_G01731 [chloroplast] + 0.0144323 prot_P56761 [chloroplast] + 0.00342562 prot_P56779 [chloroplast] + 0.00150243 prot_P56781 [chloroplast] + 0.0025454 prot_P56782 [chloroplast] + 0.00239724 prot_P56790 [chloroplast] + 0.00163125 prot_P60129 [chloroplast] + 0.00139477 prot_P61839 [chloroplast] + 0.00161446 prot_P62095 [chloroplast] + 0.00152104 prot_P62100 [chloroplast] + 0.00138054 prot_P62109 [chloroplast] + 0.00172321 prot_P62113 [chloroplast] -> O2, oxygen [chloroplast] + 4 H+, proton [thylakoidLumen] + 2 Plastoquinol-9 [chloroplast]
   Genes: ATTanz_1_CG10110 and ATTanz_1_CG10540 and ATTanz_1_CG10940 and ATTanz_1_CG11450 and ATTanz_1_1G15490 and ATTanz_1_1G42390 and ATTanz_1_1G59910 and ATTanz_1_1G70640 and ATTanz_1_2G14190 and ATTanz_1_2G29960 and ATTanz_1_3G30260 and ATTanz_1_4G14150 and ATTanz_1_5G66040 and AtCg00070 and AtCg00080 and AtCg00220 and AtCg00270 and AtCg00300 and AtCg00550 and AtCg00560 and AtCg00570 and AtCg00580 and AtCg00690 and AtCg00700
   KEGG R09503; MetaNetX MNXR112923

2257. photosystem II, EC 1.10.3.9
   2 H2O, water [chloroplast] + 4 H+, proton [chloroplast] + 4 Photon [chloroplast] + 2 Plastoquinone-9 [chloroplast] + 0.00847227 prot_G00024 [chloroplast] + 0.00585607 prot_G00137 [chloroplast] + 0.00852701 prot_G00232 [chloroplast] + 0.0043989 prot_G00284 [chloroplast] + 0.00411388 prot_G00503 [chloroplast] + 0.00354605 prot_G00579 [chloroplast] + 0.00334461 prot_G00816 [chloroplast] + 0.00721216 prot_G01079 [chloroplast] + 0.0106338 prot_G01365 [chloroplast] + 0.0162694 prot_G01576 [chloroplast] + 0.0033811 prot_G01636 [chloroplast] + 0.0118793 prot_G01761 [chloroplast] + 0.014829 prot_G01779 [chloroplast] + 0.0144323 prot_P56761 [chloroplast] + 0.00342562 prot_P56779 [chloroplast] + 0.00150243 prot_P56781 [chloroplast] + 0.0025454 prot_P56782 [chloroplast] + 0.00239724 prot_P56790 [chloroplast] + 0.00163125 prot_P60129 [chloroplast] + 0.00139477 prot_P61839 [chloroplast] + 0.00161446 prot_P62095 [chloroplast] + 0.00152104 prot_P62100 [chloroplast] + 0.00138054 prot_P62109 [chloroplast] + 0.00172321 prot_P62113 [chloroplast] -> O2, oxygen [chloroplast] + 4 H+, proton [thylakoidLumen] + 2 Plastoquinol-9 [chloroplast]
   Genes: ATTanz_1_CG10430 and ATTanz_1_CG10730 and ATTanz_1_CG11040 and ATTanz_1_CG12230 and ATTanz_1_1G15490 and ATTanz_1_1G42390 and ATTanz_1_1G59910 and ATTanz_1_1G70640 and ATTanz_1_2G14190 and ATTanz_1_2G29960 and ATTanz_1_3G30260 and ATTanz_1_4G28350 and ATTanz_1_5G66040 and AtCg00070 and AtCg00080 and AtCg00220 and AtCg00270 and AtCg00300 and AtCg00550 and AtCg00560 and AtCg00570 and AtCg00580 and AtCg00690 and AtCg00700
   KEGG R09503; MetaNetX MNXR112923

2258. photosystem II, EC 1.10.3.9
   2 H2O, water [chloroplast] + 4 H+, proton [chloroplast] + 4 Photon [chloroplast] + 2 Plastoquinone-9 [chloroplast] + 0.00847227 prot_G00024 [chloroplast] + 0.00585607 prot_G00137 [chloroplast] + 0.00852701 prot_G00232 [chloroplast] + 0.0043989 prot_G00284 [chloroplast] + 0.00411388 prot_G00503 [chloroplast] + 0.00354605 prot_G00579 [chloroplast] + 0.00334461 prot_G00816 [chloroplast] + 0.00747528 prot_G01199 [chloroplast] + 0.0106338 prot_G01365 [chloroplast] + 0.0118793 prot_G01575 [chloroplast] + 0.0170967 prot_G01639 [chloroplast] + 0.0266649 prot_G01698 [chloroplast] + 0.0033811 prot_G01722 [chloroplast] + 0.0144323 prot_P56761 [chloroplast] + 0.00342562 prot_P56779 [chloroplast] + 0.00150243 prot_P56781 [chloroplast] + 0.0025454 prot_P56782 [chloroplast] + 0.00239724 prot_P56790 [chloroplast] + 0.00163125 prot_P60129 [chloroplast] + 0.00139477 prot_P61839 [chloroplast] + 0.00161446 prot_P62095 [chloroplast] + 0.00152104 prot_P62100 [chloroplast] + 0.00138054 prot_P62109 [chloroplast] + 0.00172321 prot_P62113 [chloroplast] -> O2, oxygen [chloroplast] + 4 H+, proton [thylakoidLumen] + 2 Plastoquinol-9 [chloroplast]
   Genes: ATTanz_1_CG10110 and ATTanz_1_CG10540 and ATTanz_1_CG10930 and ATTanz_1_CG11460 and ATTanz_1_1G15490 and ATTanz_1_1G42390 and ATTanz_1_1G59910 and ATTanz_1_1G70640 and ATTanz_1_2G14190 and ATTanz_1_2G29960 and ATTanz_1_3G30260 and ATTanz_1_4G14150 and ATTanz_1_5G66040 and AtCg00070 and AtCg00080 and AtCg00220 and AtCg00270 and AtCg00300 and AtCg00550 and AtCg00560 and AtCg00570 and AtCg00580 and AtCg00690 and AtCg00700
   KEGG R09503; MetaNetX MNXR112923

2259. photosystem II, EC 1.10.3.9
   2 H2O, water [chloroplast] + 4 H+, proton [chloroplast] + 4 Photon [chloroplast] + 2 Plastoquinone-9 [chloroplast] + 0.00847227 prot_G00024 [chloroplast] + 0.00585607 prot_G00137 [chloroplast] + 0.00852701 prot_G00232 [chloroplast] + 0.0043989 prot_G00284 [chloroplast] + 0.00411388 prot_G00503 [chloroplast] + 0.00354605 prot_G00579 [chloroplast] + 0.00334461 prot_G00816 [chloroplast] + 0.00747528 prot_G01199 [chloroplast] + 0.0106338 prot_G01365 [chloroplast] + 0.0118793 prot_G01575 [chloroplast] + 0.0170967 prot_G01639 [chloroplast] + 0.0033811 prot_G01684 [chloroplast] + 0.014829 prot_G01779 [chloroplast] + 0.0144323 prot_P56761 [chloroplast] + 0.00342562 prot_P56779 [chloroplast] + 0.00150243 prot_P56781 [chloroplast] + 0.0025454 prot_P56782 [chloroplast] + 0.00239724 prot_P56790 [chloroplast] + 0.00163125 prot_P60129 [chloroplast] + 0.00139477 prot_P61839 [chloroplast] + 0.00161446 prot_P62095 [chloroplast] + 0.00152104 prot_P62100 [chloroplast] + 0.00138054 prot_P62109 [chloroplast] + 0.00172321 prot_P62113 [chloroplast] -> O2, oxygen [chloroplast] + 4 H+, proton [thylakoidLumen] + 2 Plastoquinol-9 [chloroplast]
   Genes: ATTanz_1_CG10110 and ATTanz_1_CG10430 and ATTanz_1_CG10930 and ATTanz_1_CG11570 and ATTanz_1_1G15490 and ATTanz_1_1G42390 and ATTanz_1_1G59910 and ATTanz_1_1G70640 and ATTanz_1_2G14190 and ATTanz_1_2G29960 and ATTanz_1_3G30260 and ATTanz_1_4G14150 and ATTanz_1_5G66040 and AtCg00070 and AtCg00080 and AtCg00220 and AtCg00270 and AtCg00300 and AtCg00550 and AtCg00560 and AtCg00570 and AtCg00580 and AtCg00690 and AtCg00700
   KEGG R09503; MetaNetX MNXR112923

2260. photosystem II, EC 1.10.3.9
   2 H2O, water [chloroplast] + 4 H+, proton [chloroplast] + 4 Photon [chloroplast] + 2 Plastoquinone-9 [chloroplast] + 0.00847227 prot_G00024 [chloroplast] + 0.00585607 prot_G00137 [chloroplast] + 0.00852701 prot_G00232 [chloroplast] + 0.0043989 prot_G00284 [chloroplast] + 0.00411388 prot_G00503 [chloroplast] + 0.00354605 prot_G00579 [chloroplast] + 0.00334461 prot_G00816 [chloroplast] + 0.00747528 prot_G01199 [chloroplast] + 0.0106338 prot_G01365 [chloroplast] + 0.0170967 prot_G01673 [chloroplast] + 0.0266649 prot_G01696 [chloroplast] + 0.0118793 prot_G01726 [chloroplast] + 0.0033811 prot_G01740 [chloroplast] + 0.0144323 prot_P56761 [chloroplast] + 0.00342562 prot_P56779 [chloroplast] + 0.00150243 prot_P56781 [chloroplast] + 0.0025454 prot_P56782 [chloroplast] + 0.00239724 prot_P56790 [chloroplast] + 0.00163125 prot_P60129 [chloroplast] + 0.00139477 prot_P61839 [chloroplast] + 0.00161446 prot_P62095 [chloroplast] + 0.00152104 prot_P62100 [chloroplast] + 0.00138054 prot_P62109 [chloroplast] + 0.00172321 prot_P62113 [chloroplast] -> O2, oxygen [chloroplast] + 4 H+, proton [thylakoidLumen] + 2 Plastoquinol-9 [chloroplast]
   Genes: ATTanz_1_CG10040 and ATTanz_1_CG10590 and ATTanz_1_CG11160 and ATTanz_1_CG11250 and ATTanz_1_1G15490 and ATTanz_1_1G42390 and ATTanz_1_1G59910 and ATTanz_1_1G70640 and ATTanz_1_2G14190 and ATTanz_1_2G29960 and ATTanz_1_3G30260 and ATTanz_1_4G14150 and ATTanz_1_5G66040 and AtCg00070 and AtCg00080 and AtCg00220 and AtCg00270 and AtCg00300 and AtCg00550 and AtCg00560 and AtCg00570 and AtCg00580 and AtCg00690 and AtCg00700
   KEGG R09503; MetaNetX MNXR112923

2261. photosystem II, EC 1.10.3.9
   2 H2O, water [chloroplast] + 4 H+, proton [chloroplast] + 4 Photon [chloroplast] + 2 Plastoquinone-9 [chloroplast] + 0.00847227 prot_G00024 [chloroplast] + 0.00585607 prot_G00137 [chloroplast] + 0.00852701 prot_G00232 [chloroplast] + 0.0043989 prot_G00284 [chloroplast] + 0.00411388 prot_G00503 [chloroplast] + 0.00354605 prot_G00579 [chloroplast] + 0.00334461 prot_G00816 [chloroplast] + 0.00747528 prot_G01199 [chloroplast] + 0.0106338 prot_G01365 [chloroplast] + 0.0033811 prot_G01664 [chloroplast] + 0.0266649 prot_G01696 [chloroplast] + 0.0170967 prot_G01717 [chloroplast] + 0.0118793 prot_G01726 [chloroplast] + 0.0144323 prot_P56761 [chloroplast] + 0.00342562 prot_P56779 [chloroplast] + 0.00150243 prot_P56781 [chloroplast] + 0.0025454 prot_P56782 [chloroplast] + 0.00239724 prot_P56790 [chloroplast] + 0.00163125 prot_P60129 [chloroplast] + 0.00139477 prot_P61839 [chloroplast] + 0.00161446 prot_P62095 [chloroplast] + 0.00152104 prot_P62100 [chloroplast] + 0.00138054 prot_P62109 [chloroplast] + 0.00172321 prot_P62113 [chloroplast] -> O2, oxygen [chloroplast] + 4 H+, proton [thylakoidLumen] + 2 Plastoquinol-9 [chloroplast]
   Genes: ATTanz_1_CG10040 and ATTanz_1_CG10590 and ATTanz_1_CG11150 and ATTanz_1_CG11260 and ATTanz_1_1G15490 and ATTanz_1_1G42390 and ATTanz_1_1G59910 and ATTanz_1_1G70640 and ATTanz_1_2G14190 and ATTanz_1_2G29960 and ATTanz_1_3G30260 and ATTanz_1_4G14150 and ATTanz_1_5G66040 and AtCg00070 and AtCg00080 and AtCg00220 and AtCg00270 and AtCg00300 and AtCg00550 and AtCg00560 and AtCg00570 and AtCg00580 and AtCg00690 and AtCg00700
   KEGG R09503; MetaNetX MNXR112923

2262. photosystem II, EC 1.10.3.9
   2 H2O, water [chloroplast] + 4 H+, proton [chloroplast] + 4 Photon [chloroplast] + 2 Plastoquinone-9 [chloroplast] + 0.00847227 prot_G00024 [chloroplast] + 0.00585607 prot_G00137 [chloroplast] + 0.00852701 prot_G00232 [chloroplast] + 0.0043989 prot_G00284 [chloroplast] + 0.00411388 prot_G00503 [chloroplast] + 0.00354605 prot_G00579 [chloroplast] + 0.00334461 prot_G00816 [chloroplast] + 0.00747528 prot_G01199 [chloroplast] + 0.0106338 prot_G01365 [chloroplast] + 0.0266649 prot_G01619 [chloroplast] + 0.0170967 prot_G01639 [chloroplast] + 0.0033811 prot_G01684 [chloroplast] + 0.0118793 prot_G01726 [chloroplast] + 0.0144323 prot_P56761 [chloroplast] + 0.00342562 prot_P56779 [chloroplast] + 0.00150243 prot_P56781 [chloroplast] + 0.0025454 prot_P56782 [chloroplast] + 0.00239724 prot_P56790 [chloroplast] + 0.00163125 prot_P60129 [chloroplast] + 0.00139477 prot_P61839 [chloroplast] + 0.00161446 prot_P62095 [chloroplast] + 0.00152104 prot_P62100 [chloroplast] + 0.00138054 prot_P62109 [chloroplast] + 0.00172321 prot_P62113 [chloroplast] -> O2, oxygen [chloroplast] + 4 H+, proton [thylakoidLumen] + 2 Plastoquinol-9 [chloroplast]
   Genes: ATTanz_1_CG10040 and ATTanz_1_CG10500 and ATTanz_1_CG10930 and ATTanz_1_CG11570 and ATTanz_1_1G15490 and ATTanz_1_1G42390 and ATTanz_1_1G59910 and ATTanz_1_1G70640 and ATTanz_1_2G14190 and ATTanz_1_2G29960 and ATTanz_1_3G30260 and ATTanz_1_4G14150 and ATTanz_1_5G66040 and AtCg00070 and AtCg00080 and AtCg00220 and AtCg00270 and AtCg00300 and AtCg00550 and AtCg00560 and AtCg00570 and AtCg00580 and AtCg00690 and AtCg00700
   KEGG R09503; MetaNetX MNXR112923

2263. photosystem II, EC 1.10.3.9
   2 H2O, water [chloroplast] + 4 H+, proton [chloroplast] + 4 Photon [chloroplast] + 2 Plastoquinone-9 [chloroplast] + 0.00847227 prot_G00024 [chloroplast] + 0.00585607 prot_G00137 [chloroplast] + 0.00852701 prot_G00232 [chloroplast] + 0.0043989 prot_G00284 [chloroplast] + 0.00411388 prot_G00503 [chloroplast] + 0.00354605 prot_G00579 [chloroplast] + 0.00334461 prot_G00816 [chloroplast] + 0.00747528 prot_G01199 [chloroplast] + 0.0106338 prot_G01365 [chloroplast] + 0.0118793 prot_G01589 [chloroplast] + 0.0033811 prot_G01636 [chloroplast] + 0.0266649 prot_G01698 [chloroplast] + 0.0170967 prot_G01717 [chloroplast] + 0.0144323 prot_P56761 [chloroplast] + 0.00342562 prot_P56779 [chloroplast] + 0.00150243 prot_P56781 [chloroplast] + 0.0025454 prot_P56782 [chloroplast] + 0.00239724 prot_P56790 [chloroplast] + 0.00163125 prot_P60129 [chloroplast] + 0.00139477 prot_P61839 [chloroplast] + 0.00161446 prot_P62095 [chloroplast] + 0.00152104 prot_P62100 [chloroplast] + 0.00138054 prot_P62109 [chloroplast] + 0.00172321 prot_P62113 [chloroplast] -> O2, oxygen [chloroplast] + 4 H+, proton [thylakoidLumen] + 2 Plastoquinol-9 [chloroplast]
   Genes: ATTanz_1_CG10300 and ATTanz_1_CG10540 and ATTanz_1_CG11040 and ATTanz_1_CG11150 and ATTanz_1_1G15490 and ATTanz_1_1G42390 and ATTanz_1_1G59910 and ATTanz_1_1G70640 and ATTanz_1_2G14190 and ATTanz_1_2G29960 and ATTanz_1_3G30260 and ATTanz_1_4G14150 and ATTanz_1_5G66040 and AtCg00070 and AtCg00080 and AtCg00220 and AtCg00270 and AtCg00300 and AtCg00550 and AtCg00560 and AtCg00570 and AtCg00580 and AtCg00690 and AtCg00700
   KEGG R09503; MetaNetX MNXR112923

2264. photosystem II, EC 1.10.3.9
   2 H2O, water [chloroplast] + 4 H+, proton [chloroplast] + 4 Photon [chloroplast] + 2 Plastoquinone-9 [chloroplast] + 0.00847227 prot_G00024 [chloroplast] + 0.00585607 prot_G00137 [chloroplast] + 0.00852701 prot_G00232 [chloroplast] + 0.0043989 prot_G00284 [chloroplast] + 0.00411388 prot_G00503 [chloroplast] + 0.00354605 prot_G00579 [chloroplast] + 0.00334461 prot_G00816 [chloroplast] + 0.00747528 prot_G01199 [chloroplast] + 0.0106338 prot_G01365 [chloroplast] + 0.0118793 prot_G01589 [chloroplast] + 0.0170967 prot_G01601 [chloroplast] + 0.0266649 prot_G01698 [chloroplast] + 0.0033811 prot_G01740 [chloroplast] + 0.0144323 prot_P56761 [chloroplast] + 0.00342562 prot_P56779 [chloroplast] + 0.00150243 prot_P56781 [chloroplast] + 0.0025454 prot_P56782 [chloroplast] + 0.00239724 prot_P56790 [chloroplast] + 0.00163125 prot_P60129 [chloroplast] + 0.00139477 prot_P61839 [chloroplast] + 0.00161446 prot_P62095 [chloroplast] + 0.00152104 prot_P62100 [chloroplast] + 0.00138054 prot_P62109 [chloroplast] + 0.00172321 prot_P62113 [chloroplast] -> O2, oxygen [chloroplast] + 4 H+, proton [thylakoidLumen] + 2 Plastoquinol-9 [chloroplast]
   Genes: ATTanz_1_CG10300 and ATTanz_1_CG10540 and ATTanz_1_CG11030 and ATTanz_1_CG11160 and ATTanz_1_1G15490 and ATTanz_1_1G42390 and ATTanz_1_1G59910 and ATTanz_1_1G70640 and ATTanz_1_2G14190 and ATTanz_1_2G29960 and ATTanz_1_3G30260 and ATTanz_1_4G14150 and ATTanz_1_5G66040 and AtCg00070 and AtCg00080 and AtCg00220 and AtCg00270 and AtCg00300 and AtCg00550 and AtCg00560 and AtCg00570 and AtCg00580 and AtCg00690 and AtCg00700
   KEGG R09503; MetaNetX MNXR112923

2265. photosystem II, EC 1.10.3.9
   2 H2O, water [chloroplast] + 4 H+, proton [chloroplast] + 4 Photon [chloroplast] + 2 Plastoquinone-9 [chloroplast] + 0.00847227 prot_G00024 [chloroplast] + 0.00585607 prot_G00137 [chloroplast] + 0.00852701 prot_G00232 [chloroplast] + 0.0043989 prot_G00284 [chloroplast] + 0.00411388 prot_G00503 [chloroplast] + 0.00354605 prot_G00579 [chloroplast] + 0.00334461 prot_G00816 [chloroplast] + 0.00747528 prot_G01199 [chloroplast] + 0.0106338 prot_G01365 [chloroplast] + 0.0033811 prot_G01568 [chloroplast] + 0.0118793 prot_G01589 [chloroplast] + 0.0170967 prot_G01673 [chloroplast] + 0.0266649 prot_G01698 [chloroplast] + 0.0144323 prot_P56761 [chloroplast] + 0.00342562 prot_P56779 [chloroplast] + 0.00150243 prot_P56781 [chloroplast] + 0.0025454 prot_P56782 [chloroplast] + 0.00239724 prot_P56790 [chloroplast] + 0.00163125 prot_P60129 [chloroplast] + 0.00139477 prot_P61839 [chloroplast] + 0.00161446 prot_P62095 [chloroplast] + 0.00152104 prot_P62100 [chloroplast] + 0.00138054 prot_P62109 [chloroplast] + 0.00172321 prot_P62113 [chloroplast] -> O2, oxygen [chloroplast] + 4 H+, proton [thylakoidLumen] + 2 Plastoquinol-9 [chloroplast]
   Genes: ATTanz_1_CG10300 and ATTanz_1_CG10540 and ATTanz_1_CG10940 and ATTanz_1_CG11250 and ATTanz_1_1G15490 and ATTanz_1_1G42390 and ATTanz_1_1G59910 and ATTanz_1_1G70640 and ATTanz_1_2G14190 and ATTanz_1_2G29960 and ATTanz_1_3G30260 and ATTanz_1_4G14150 and ATTanz_1_5G66040 and AtCg00070 and AtCg00080 and AtCg00220 and AtCg00270 and AtCg00300 and AtCg00550 and AtCg00560 and AtCg00570 and AtCg00580 and AtCg00690 and AtCg00700
   KEGG R09503; MetaNetX MNXR112923

2266. photosystem II, EC 1.10.3.9
   2 H2O, water [chloroplast] + 4 H+, proton [chloroplast] + 4 Photon [chloroplast] + 2 Plastoquinone-9 [chloroplast] + 0.00847227 prot_G00024 [chloroplast] + 0.00585607 prot_G00137 [chloroplast] + 0.00852701 prot_G00232 [chloroplast] + 0.0043989 prot_G00284 [chloroplast] + 0.00411388 prot_G00503 [chloroplast] + 0.00354605 prot_G00579 [chloroplast] + 0.00334461 prot_G00816 [chloroplast] + 0.00747528 prot_G01199 [chloroplast] + 0.0106338 prot_G01365 [chloroplast] + 0.0118793 prot_G01589 [chloroplast] + 0.0170967 prot_G01639 [chloroplast] + 0.0033811 prot_G01664 [chloroplast] + 0.0266649 prot_G01698 [chloroplast] + 0.0144323 prot_P56761 [chloroplast] + 0.00342562 prot_P56779 [chloroplast] + 0.00150243 prot_P56781 [chloroplast] + 0.0025454 prot_P56782 [chloroplast] + 0.00239724 prot_P56790 [chloroplast] + 0.00163125 prot_P60129 [chloroplast] + 0.00139477 prot_P61839 [chloroplast] + 0.00161446 prot_P62095 [chloroplast] + 0.00152104 prot_P62100 [chloroplast] + 0.00138054 prot_P62109 [chloroplast] + 0.00172321 prot_P62113 [chloroplast] -> O2, oxygen [chloroplast] + 4 H+, proton [thylakoidLumen] + 2 Plastoquinol-9 [chloroplast]
   Genes: ATTanz_1_CG10300 and ATTanz_1_CG10540 and ATTanz_1_CG10930 and ATTanz_1_CG11260 and ATTanz_1_1G15490 and ATTanz_1_1G42390 and ATTanz_1_1G59910 and ATTanz_1_1G70640 and ATTanz_1_2G14190 and ATTanz_1_2G29960 and ATTanz_1_3G30260 and ATTanz_1_4G14150 and ATTanz_1_5G66040 and AtCg00070 and AtCg00080 and AtCg00220 and AtCg00270 and AtCg00300 and AtCg00550 and AtCg00560 and AtCg00570 and AtCg00580 and AtCg00690 and AtCg00700
   KEGG R09503; MetaNetX MNXR112923

2267. photosystem II, EC 1.10.3.9
   2 H2O, water [chloroplast] + 4 H+, proton [chloroplast] + 4 Photon [chloroplast] + 2 Plastoquinone-9 [chloroplast] + 0.00847227 prot_G00024 [chloroplast] + 0.00585607 prot_G00137 [chloroplast] + 0.00852701 prot_G00232 [chloroplast] + 0.0043989 prot_G00284 [chloroplast] + 0.00411388 prot_G00503 [chloroplast] + 0.00354605 prot_G00579 [chloroplast] + 0.00334461 prot_G00816 [chloroplast] + 0.00747528 prot_G01199 [chloroplast] + 0.0106338 prot_G01365 [chloroplast] + 0.0162694 prot_G01576 [chloroplast] + 0.0118793 prot_G01589 [chloroplast] + 0.0266649 prot_G01698 [chloroplast] + 0.0033811 prot_G01722 [chloroplast] + 0.0144323 prot_P56761 [chloroplast] + 0.00342562 prot_P56779 [chloroplast] + 0.00150243 prot_P56781 [chloroplast] + 0.0025454 prot_P56782 [chloroplast] + 0.00239724 prot_P56790 [chloroplast] + 0.00163125 prot_P60129 [chloroplast] + 0.00139477 prot_P61839 [chloroplast] + 0.00161446 prot_P62095 [chloroplast] + 0.00152104 prot_P62100 [chloroplast] + 0.00138054 prot_P62109 [chloroplast] + 0.00172321 prot_P62113 [chloroplast] -> O2, oxygen [chloroplast] + 4 H+, proton [thylakoidLumen] + 2 Plastoquinol-9 [chloroplast]
   Genes: ATTanz_1_CG10300 and ATTanz_1_CG10540 and ATTanz_1_CG10730 and ATTanz_1_CG11460 and ATTanz_1_1G15490 and ATTanz_1_1G42390 and ATTanz_1_1G59910 and ATTanz_1_1G70640 and ATTanz_1_2G14190 and ATTanz_1_2G29960 and ATTanz_1_3G30260 and ATTanz_1_4G14150 and ATTanz_1_5G66040 and AtCg00070 and AtCg00080 and AtCg00220 and AtCg00270 and AtCg00300 and AtCg00550 and AtCg00560 and AtCg00570 and AtCg00580 and AtCg00690 and AtCg00700
   KEGG R09503; MetaNetX MNXR112923

2268. photosystem II, EC 1.10.3.9
   2 H2O, water [chloroplast] + 4 H+, proton [chloroplast] + 4 Photon [chloroplast] + 2 Plastoquinone-9 [chloroplast] + 0.00847227 prot_G00024 [chloroplast] + 0.00585607 prot_G00137 [chloroplast] + 0.00852701 prot_G00232 [chloroplast] + 0.0043989 prot_G00284 [chloroplast] + 0.00411388 prot_G00503 [chloroplast] + 0.00354605 prot_G00579 [chloroplast] + 0.00334461 prot_G00816 [chloroplast] + 0.00721216 prot_G01079 [chloroplast] + 0.0106338 prot_G01365 [chloroplast] + 0.0033811 prot_G01568 [chloroplast] + 0.0162694 prot_G01576 [chloroplast] + 0.0266649 prot_G01619 [chloroplast] + 0.0118793 prot_G01761 [chloroplast] + 0.0144323 prot_P56761 [chloroplast] + 0.00342562 prot_P56779 [chloroplast] + 0.00150243 prot_P56781 [chloroplast] + 0.0025454 prot_P56782 [chloroplast] + 0.00239724 prot_P56790 [chloroplast] + 0.00163125 prot_P60129 [chloroplast] + 0.00139477 prot_P61839 [chloroplast] + 0.00161446 prot_P62095 [chloroplast] + 0.00152104 prot_P62100 [chloroplast] + 0.00138054 prot_P62109 [chloroplast] + 0.00172321 prot_P62113 [chloroplast] -> O2, oxygen [chloroplast] + 4 H+, proton [thylakoidLumen] + 2 Plastoquinol-9 [chloroplast]
   Genes: ATTanz_1_CG10500 and ATTanz_1_CG10730 and ATTanz_1_CG10940 and ATTanz_1_CG12230 and ATTanz_1_1G15490 and ATTanz_1_1G42390 and ATTanz_1_1G59910 and ATTanz_1_1G70640 and ATTanz_1_2G14190 and ATTanz_1_2G29960 and ATTanz_1_3G30260 and ATTanz_1_4G28350 and ATTanz_1_5G66040 and AtCg00070 and AtCg00080 and AtCg00220 and AtCg00270 and AtCg00300 and AtCg00550 and AtCg00560 and AtCg00570 and AtCg00580 and AtCg00690 and AtCg00700
   KEGG R09503; MetaNetX MNXR112923

2269. photosystem II, EC 1.10.3.9
   2 H2O, water [chloroplast] + 4 H+, proton [chloroplast] + 4 Photon [chloroplast] + 2 Plastoquinone-9 [chloroplast] + 0.00847227 prot_G00024 [chloroplast] + 0.00585607 prot_G00137 [chloroplast] + 0.00852701 prot_G00232 [chloroplast] + 0.0043989 prot_G00284 [chloroplast] + 0.00411388 prot_G00503 [chloroplast] + 0.00354605 prot_G00579 [chloroplast] + 0.00334461 prot_G00816 [chloroplast] + 0.00747528 prot_G01199 [chloroplast] + 0.0106338 prot_G01365 [chloroplast] + 0.0162694 prot_G01576 [chloroplast] + 0.0118793 prot_G01589 [chloroplast] + 0.0033811 prot_G01684 [chloroplast] + 0.014829 prot_G01779 [chloroplast] + 0.0144323 prot_P56761 [chloroplast] + 0.00342562 prot_P56779 [chloroplast] + 0.00150243 prot_P56781 [chloroplast] + 0.0025454 prot_P56782 [chloroplast] + 0.00239724 prot_P56790 [chloroplast] + 0.00163125 prot_P60129 [chloroplast] + 0.00139477 prot_P61839 [chloroplast] + 0.00161446 prot_P62095 [chloroplast] + 0.00152104 prot_P62100 [chloroplast] + 0.00138054 prot_P62109 [chloroplast] + 0.00172321 prot_P62113 [chloroplast] -> O2, oxygen [chloroplast] + 4 H+, proton [thylakoidLumen] + 2 Plastoquinol-9 [chloroplast]
   Genes: ATTanz_1_CG10300 and ATTanz_1_CG10430 and ATTanz_1_CG10730 and ATTanz_1_CG11570 and ATTanz_1_1G15490 and ATTanz_1_1G42390 and ATTanz_1_1G59910 and ATTanz_1_1G70640 and ATTanz_1_2G14190 and ATTanz_1_2G29960 and ATTanz_1_3G30260 and ATTanz_1_4G14150 and ATTanz_1_5G66040 and AtCg00070 and AtCg00080 and AtCg00220 and AtCg00270 and AtCg00300 and AtCg00550 and AtCg00560 and AtCg00570 and AtCg00580 and AtCg00690 and AtCg00700
   KEGG R09503; MetaNetX MNXR112923

2270. photosystem II, EC 1.10.3.9
   2 H2O, water [chloroplast] + 4 H+, proton [chloroplast] + 4 Photon [chloroplast] + 2 Plastoquinone-9 [chloroplast] + 0.00847227 prot_G00024 [chloroplast] + 0.00585607 prot_G00137 [chloroplast] + 0.00852701 prot_G00232 [chloroplast] + 0.0043989 prot_G00284 [chloroplast] + 0.00411388 prot_G00503 [chloroplast] + 0.00354605 prot_G00579 [chloroplast] + 0.00334461 prot_G00816 [chloroplast] + 0.00747528 prot_G01199 [chloroplast] + 0.0106338 prot_G01365 [chloroplast] + 0.0162694 prot_G01576 [chloroplast] + 0.0033811 prot_G01684 [chloroplast] + 0.0266649 prot_G01698 [chloroplast] + 0.0118793 prot_G01706 [chloroplast] + 0.0144323 prot_P56761 [chloroplast] + 0.00342562 prot_P56779 [chloroplast] + 0.00150243 prot_P56781 [chloroplast] + 0.0025454 prot_P56782 [chloroplast] + 0.00239724 prot_P56790 [chloroplast] + 0.00163125 prot_P60129 [chloroplast] + 0.00139477 prot_P61839 [chloroplast] + 0.00161446 prot_P62095 [chloroplast] + 0.00152104 prot_P62100 [chloroplast] + 0.00138054 prot_P62109 [chloroplast] + 0.00172321 prot_P62113 [chloroplast] -> O2, oxygen [chloroplast] + 4 H+, proton [thylakoidLumen] + 2 Plastoquinol-9 [chloroplast]
   Genes: ATTanz_1_CG10190 and ATTanz_1_CG10540 and ATTanz_1_CG10730 and ATTanz_1_CG11570 and ATTanz_1_1G15490 and ATTanz_1_1G42390 and ATTanz_1_1G59910 and ATTanz_1_1G70640 and ATTanz_1_2G14190 and ATTanz_1_2G29960 and ATTanz_1_3G30260 and ATTanz_1_4G14150 and ATTanz_1_5G66040 and AtCg00070 and AtCg00080 and AtCg00220 and AtCg00270 and AtCg00300 and AtCg00550 and AtCg00560 and AtCg00570 and AtCg00580 and AtCg00690 and AtCg00700
   KEGG R09503; MetaNetX MNXR112923

2271. photosystem II, EC 1.10.3.9
   2 H2O, water [chloroplast] + 4 H+, proton [chloroplast] + 4 Photon [chloroplast] + 2 Plastoquinone-9 [chloroplast] + 0.00847227 prot_G00024 [chloroplast] + 0.00585607 prot_G00137 [chloroplast] + 0.00852701 prot_G00232 [chloroplast] + 0.0043989 prot_G00284 [chloroplast] + 0.00411388 prot_G00503 [chloroplast] + 0.00354605 prot_G00579 [chloroplast] + 0.00334461 prot_G00816 [chloroplast] + 0.00747528 prot_G01199 [chloroplast] + 0.0106338 prot_G01365 [chloroplast] + 0.0170967 prot_G01673 [chloroplast] + 0.0118793 prot_G01706 [chloroplast] + 0.0033811 prot_G01740 [chloroplast] + 0.014829 prot_G01779 [chloroplast] + 0.0144323 prot_P56761 [chloroplast] + 0.00342562 prot_P56779 [chloroplast] + 0.00150243 prot_P56781 [chloroplast] + 0.0025454 prot_P56782 [chloroplast] + 0.00239724 prot_P56790 [chloroplast] + 0.00163125 prot_P60129 [chloroplast] + 0.00139477 prot_P61839 [chloroplast] + 0.00161446 prot_P62095 [chloroplast] + 0.00152104 prot_P62100 [chloroplast] + 0.00138054 prot_P62109 [chloroplast] + 0.00172321 prot_P62113 [chloroplast] -> O2, oxygen [chloroplast] + 4 H+, proton [thylakoidLumen] + 2 Plastoquinol-9 [chloroplast]
   Genes: ATTanz_1_CG10190 and ATTanz_1_CG10430 and ATTanz_1_CG11160 and ATTanz_1_CG11250 and ATTanz_1_1G15490 and ATTanz_1_1G42390 and ATTanz_1_1G59910 and ATTanz_1_1G70640 and ATTanz_1_2G14190 and ATTanz_1_2G29960 and ATTanz_1_3G30260 and ATTanz_1_4G14150 and ATTanz_1_5G66040 and AtCg00070 and AtCg00080 and AtCg00220 and AtCg00270 and AtCg00300 and AtCg00550 and AtCg00560 and AtCg00570 and AtCg00580 and AtCg00690 and AtCg00700
   KEGG R09503; MetaNetX MNXR112923

Subsystem: Lightreactions